# Glycerophospholipid metabolism - Brucella sp. 09RB8471
KEGG pathway brj00564
Organism: Brucella sp. 09RB8471 (Prokaryotes > Bacteria > Alphaproteobacteria > Brucella)
Derived from the reference map by orthology, which does not show that the pathway is active here.
Class: Metabolism > Lipid metabolism

[Phosphatidylcholine (PC) biosynthesis, PE => PC (module M00091, complete in this genome)]
1. Phosphatidylethanolamine => Phosphatidyl-N-methylethanolamine. S-Adenosyl-L-methionine + Phosphatidylethanolamine <=> S-Adenosyl-L-homocysteine + Phosphatidyl-N-methylethanolamine (R02056, EC 2.1.1.17). Catalysed by phosphatidylethanolamine/phosphatidyl-N-methylethanolamine N-methyltransferase: BKD03_11150.
2. Phosphatidyl-N-methylethanolamine => Phosphatidyl-N-dimethylethanolamine. S-Adenosyl-L-methionine + Phosphatidyl-N-methylethanolamine <=> S-Adenosyl-L-homocysteine + Phosphatidyl-N-dimethylethanolamine (R03424, EC 2.1.1.71). Catalysed by phosphatidylethanolamine/phosphatidyl-N-methylethanolamine N-methyltransferase: BKD03_11150.
3. Phosphatidyl-N-dimethylethanolamine => Phosphatidylcholine. S-Adenosyl-L-methionine + Phosphatidyl-N-dimethylethanolamine <=> S-Adenosyl-L-homocysteine + Phosphatidylcholine (R01320, EC 2.1.1.71). Catalysed by phosphatidylethanolamine/phosphatidyl-N-methylethanolamine N-methyltransferase: BKD03_11150.

[Phosphatidylethanolamine (PE) biosynthesis, PA => PS => PE (module M00093, partly present)]
1. Phosphatidate => CDP-diacylglycerol. Reaction R01799. No gene is listed for this step.
2. CDP-diacylglycerol => Phosphatidylserine. CDP-diacylglycerol + L-Serine <=> CMP + Phosphatidylserine (R01800, EC 2.7.8.8). Catalysed by CDP-diacylglycerol---serine O-phosphatidyltransferase: BKD03_08575.
3. Phosphatidylserine => Phosphatidylethanolamine. Phosphatidylserine <=> Phosphatidylethanolamine + CO2 (R02055, EC 4.1.1.65). Catalysed by phosphatidylserine decarboxylase: BKD03_08580.

[Further reactions]
- 1,2-Diacyl-sn-glycerol => Phosphatidate. ATP + 1,2-Diacyl-sn-glycerol <=> ADP + Phosphatidate (R02240, EC 2.7.1.107). Catalysed by diacylglycerol kinase (ATP): BKD03_16835.
- sn-Glycerol 3-phosphate <=> Glycerone phosphate. sn-Glycerol 3-phosphate + NAD+ <=> Glycerone phosphate + NADH + H+ (R00842, EC 1.1.1.94). Catalysed by glycerol-3-phosphate dehydrogenase (NAD(P)+): BKD03_12400.
- 1-Acyl-sn-glycerol 3-phosphate => Phosphatidate. Phosphatidate + CoA <=> 1-Acyl-sn-glycerol 3-phosphate + Acyl-CoA (R02241, EC 2.3.1.51). Catalysed by 1-acyl-sn-glycerol-3-phosphate acyltransferase: BKD03_11795.
- sn-Glycerol 3-phosphate <=> Glycerone phosphate. sn-Glycerol 3-phosphate + NADP+ <=> Glycerone phosphate + NADPH + H+ (R00844, EC 1.1.1.94). Catalysed by glycerol-3-phosphate dehydrogenase (NAD(P)+): BKD03_12400.
- sn-Glycerol 3-phosphate <=> Glycerone phosphate. sn-Glycerol 3-phosphate + FAD <=> Glycerone phosphate + FADH2 (R00848, EC 1.1.5.3). Catalysed by glycerol-3-phosphate dehydrogenase: BKD03_09840.
- sn-Glycerol 3-phosphate => 1-Acyl-sn-glycerol 3-phosphate. Acyl phosphate + sn-Glycerol 3-phosphate <=> 1-Acyl-sn-glycerol 3-phosphate + Orthophosphate (R12241, EC 2.3.1.275). Catalysed by acyl phosphate:glycerol-3-phosphate acyltransferase: BKD03_03690.
- CDP-diacylglycerol => Phosphatidylglycerophosphate. CDP-diacylglycerol + sn-Glycerol 3-phosphate <=> CMP + Phosphatidylglycerophosphate (R01801, EC 2.7.8.5). Catalysed by CDP-diacylglycerol---glycerol-3-phosphate 3-phosphatidyltransferase: BKD03_07390.
- Phosphatidylglycerol => Cardiolipin. 2 Phosphatidylglycerol <=> Cardiolipin + Glycerol (R07390, EC 2.7.8.-). Catalysed by cardiolipin synthase A/B: BKD03_00130.
- CDP-diacylglycerol => Phosphatidylcholine. CDP-diacylglycerol + Choline <=> CMP + Phosphatidylcholine (R05794, EC 2.7.8.24). Catalysed by phosphatidylcholine synthase: BKD03_04145.

[Other genes on the map]
- BKD03_01010: lysophospholipase [K01048; EC 3.1.1.5]

[Modules complete in this genome]
- Phosphatidylcholine (PC) biosynthesis, PE => PC (M00091)
